Glycine and Serine Metabolism in Staphylococcus aureus subsp. aureus N315
Subsystem of OptFlux repository model iSB619, a genome-scale metabolic model of Staphylococcus aureus subsp. aureus N315. It holds 5 reactions and 4 genes.

- Dihydrolipolprotein + NAD+ → H+ + Lipoylprotein + NADH in the cytosol. glycine-cleavage complex (EC 1.8.1.4), encoded by SA1349 or SA0946.
- Acetyl-CoA + Glycine ⇌ L-2-Amino-3-oxobutanoate + CoA in the cytosol. glycine C-acetyltransferase (EC 2.3.1.29), encoded by SA0508.
- Acetyl-CoA + L-Homoserine ⇌ O-Acetyl-L-homoserine + CoA in the cytosol. homoserine O-trans-acetylase (EC 2.3.1.31), encoded by SA0011.
- 3-Phosphohydroxypyruvate + L-Glutamate → 2-Oxoglutarate + O-Phospho-L-serine in the cytosol. phosphoserine transaminase (EC 2.6.1.52), no gene assigned.
- H2O + O-Phospho-L-serine → Phosphate + L-Serine in the cytosol. phosphoserine phosphatase (L-serine) (EC 3.1.3.3), no gene assigned.

Genes: SA1349, SA0946, SA0508, SA0011